anteiso-branched-chain fatty acid biosynthesis in an organism or community that the file does not name
Subsystem of miBC2022_Adlercreutzia_murintestinalis_DSM112345-draft (thh32/MiMiC2), a genome-scale metabolic model of an organism or community that the file does not name. It holds 53 reactions and 8 genes.

1. L-Leucine:2-oxoglutarate aminotransferase (rxn00806_c0), EC 2.6.1.42
   2-Oxoglutarate + L-Leucine <-> L-Glutamate + 4MOP  (cytosol)
   Genes: NODE_21_length_39988_cov_15.439378_25423_26601 or NODE_25_length_22829_cov_17.002417_13605_14510

2. L-Valine:2-oxoglutarate aminotransferase (rxn00903_c0), EC 2.6.1.42
   2-Oxoglutarate + L-Valine <-> L-Glutamate + 3-Methyl-2-oxobutanoate  (cytosol)
   Genes: NODE_21_length_39988_cov_15.439378_25423_26601 or NODE_25_length_22829_cov_17.002417_13605_14510

3. L-Isoleucine:2-oxoglutarate aminotransferase (rxn01575_c0), EC 2.6.1.42
   2-Oxoglutarate + L-Isoleucine <-> L-Glutamate + 3MOP  (cytosol)
   Genes: NODE_21_length_39988_cov_15.439378_25423_26601 or NODE_25_length_22829_cov_17.002417_13605_14510

4. Butyryl-[acyl-carrier protein]:malonyl-CoA C-acyltransferase(decarboxylating, oxoacyl- and enoyl-reducing) (rxn05322_c0), EC 1.3.1.9
   H+ + NADH + But-2-enoyl-[acyl-carrier protein] -> NAD + Butyryl-ACP  (cytosol)
   Genes: NODE_11_length_80567_cov_14.797304_58641_60164 or NODE_1_length_149582_cov_16.118143_54638_53721

5. butyryl-[acyl-carrier protein]:malonyl-[acyl-carrier-protein] C-acyltransferase (decarboxylating) (rxn05346_c0), EC 2.3.1.179, 2.3.1.41
   H+ + Butyryl-ACP + Malonyl-acyl-carrierprotein- -> CO2 + 3-Oxohexanoyl-[acp] + ACP  (cytosol)
   Genes: NODE_11_length_80567_cov_14.797304_58641_60164 or NODE_15_length_57909_cov_14.628095_39727_38618 or NODE_1_length_149582_cov_16.118143_55852_57111

6. (3R)-3-Hydroxyhexanoyl-[acyl-carrier-protein]:NADP+ oxidoreductase (rxn05337_c0), EC 1.1.1.100
   NADP + D-3-Hydroxyhexanoyl-[acp] <-> H+ + NADPH + 3-Oxohexanoyl-[acp]  (cytosol)
   Genes: NODE_11_length_80567_cov_14.797304_58641_60164 or NODE_1_length_149582_cov_16.118143_55079_55813

7. Dodecanoyl-[acyl-carrier protein]:malonyl-CoA C-acyltransferase(decarboxylating, oxoacyl- and enoyl-reducing) (rxn05324_c0), EC 1.3.1.9
   H+ + NADH + (2E)-Dodecenoyl-[acp] -> NAD + Dodecanoyl-ACP  (cytosol)
   Genes: NODE_11_length_80567_cov_14.797304_58641_60164 or NODE_1_length_149582_cov_16.118143_54638_53721

8. dodecanoyl-[acyl-carrier-protein]:malonyl-[acyl-carrier-protein] C-acyltransferase (decarboxylating) (rxn05345_c0), EC 2.3.1.179, 2.3.1.41
   H+ + Dodecanoyl-ACP + Malonyl-acyl-carrierprotein- -> CO2 + 3-oxotetradecanoyl-acp + ACP  (cytosol)
   Genes: NODE_11_length_80567_cov_14.797304_58641_60164 or NODE_15_length_57909_cov_14.628095_39727_38618 or NODE_1_length_149582_cov_16.118143_55852_57111

9. (3R)-3-Hydroxytetradecanoyl-[acyl-carrier-protein]:NADP+ oxidoreductase (rxn05342_c0), EC 1.1.1.100
   NADP + HMA <-> H+ + NADPH + 3-oxotetradecanoyl-acp  (cytosol)
   Genes: NODE_11_length_80567_cov_14.797304_58641_60164 or NODE_1_length_149582_cov_16.118143_55079_55813

10. Dodecanoyl-[acyl-carrier-protein] hydrolase (rxn06556_c0), EC 3.1.2.21
   H2O + Dodecanoyl-ACP -> H+ + ACP + ddca  (cytosol)
   Genes: NODE_2_length_128759_cov_15.094683_84371_86623

11. (3R)-3-Hydroxybutanoyl-[acyl-carrier-protein] hydro-lyase (rxn05330_c0), EC 2.3.1.86
   D-3-Hydroxyhexanoyl-[acp] <-> H2O + (2E)-Hexenoyl-[acp]  (cytosol)
   Genes: NODE_11_length_80567_cov_14.797304_58641_60164

12. Hexanoyl-[acyl-carrier protein]:malonyl-CoA C-acyltransferase(decarboxylating, oxoacyl- and enoyl-reducing) (rxn05326_c0), EC 1.3.1.9
   H+ + NADH + (2E)-Hexenoyl-[acp] -> NAD + Hexanoyl-ACP  (cytosol)
   Genes: NODE_11_length_80567_cov_14.797304_58641_60164 or NODE_1_length_149582_cov_16.118143_54638_53721

13. hexanoyl-[acyl-carrier protein]:malonyl-[acyl-carrier-protein] C-acyltransferase (decarboxylating) (rxn05350_c0), EC 2.3.1.179, 2.3.1.41
   H+ + Hexanoyl-ACP + Malonyl-acyl-carrierprotein- -> CO2 + 3-oxooctanoyl-acp + ACP  (cytosol)
   Genes: NODE_11_length_80567_cov_14.797304_58641_60164 or NODE_15_length_57909_cov_14.628095_39727_38618 or NODE_1_length_149582_cov_16.118143_55852_57111

14. (3R)-3-Hydroxyoctanoyl-[acyl-carrier-protein]:NADP+ oxidoreductase (rxn05341_c0), EC 1.1.1.100
   NADP + (R)-3-Hydroxyoctanoyl-[acyl-carrier protein] <-> H+ + NADPH + 3-oxooctanoyl-acp  (cytosol)
   Genes: NODE_11_length_80567_cov_14.797304_58641_60164 or NODE_1_length_149582_cov_16.118143_55079_55813

15. Hexanoyl-[acyl-carrier protein]:oxoacyl- and enoyl-reducing and thioester-hydrolysing) (rxn05357_c0), EC 2.3.1.86, 2.3.1.85
   H+ + NADPH + (2E)-Hexenoyl-[acp] -> NADP + Hexanoyl-ACP  (cytosol)
   Genes: NODE_11_length_80567_cov_14.797304_58641_60164

16. (3R)-3-Hydroxypalmitoyl-[acyl-carrier-protein] hydro-lyase (rxn05332_c0), EC 2.3.1.86
   R-3-hydroxypalmitoyl-acyl-carrierprotein- <-> H2O + (2E)-Hexadecenoyl-[acp]  (cytosol)
   Genes: NODE_11_length_80567_cov_14.797304_58641_60164

17. Hexadecanoyl-[acyl-carrier protein]:malonyl-CoA C-acyltransferase(decarboxylating, oxoacyl- and enoyl-reducing) (rxn05328_c0), EC 1.3.1.9
   H+ + NADH + (2E)-Hexadecenoyl-[acp] -> NAD + hexadecanoyl-acp  (cytosol)
   Genes: NODE_11_length_80567_cov_14.797304_58641_60164 or NODE_1_length_149582_cov_16.118143_54638_53721

18. Hexadecanoyl-[acyl-carrier protein:malonyl-CoA C-acyltransferase(decarboxylating, oxoacyl- and enoyl-reducing and thioester-hydrolysing) (rxn05354_c0), EC 2.3.1.86, 2.3.1.85
   H+ + NADPH + (2E)-Hexadecenoyl-[acp] -> NADP + hexadecanoyl-acp  (cytosol)
   Genes: NODE_11_length_80567_cov_14.797304_58641_60164

19. trans hexadecenoyl-[acp] reductase (rxn08392_c0), EC 1.3.1.9
   H+ + NADH + (2E)-Hexadecenoyl-[acp] -> NAD + Palmitoyl-ACP  (cytosol)
   Genes: NODE_1_length_149582_cov_16.118143_54638_53721

20. (3R)-3-Hydroxybutanoyl-[acyl-carrier-protein] hydro-lyase (rxn05334_c0), EC 2.3.1.86
   (R)-3-Hydroxyoctanoyl-[acyl-carrier protein] -> H2O + (2E)-Octenoyl-[acp]  (cytosol)
   Genes: NODE_11_length_80567_cov_14.797304_58641_60164

21. Octanoyl-[acyl-carrier protein]:malonyl-CoA C-acyltransferase(decarboxylating, oxoacyl- and enoyl-reducing) (rxn05325_c0), EC 1.3.1.9
   H+ + NADH + (2E)-Octenoyl-[acp] -> NAD + Octanoyl-ACP  (cytosol)
   Genes: NODE_11_length_80567_cov_14.797304_58641_60164 or NODE_1_length_149582_cov_16.118143_54638_53721

22. Octanoyl-[acyl-carrier protein]:malonyl-[acyl-carrier-protein] C-acyltransferase (decarboxylating) (rxn05343_c0), EC 2.3.1.179, 2.3.1.41
   H+ + Octanoyl-ACP + Malonyl-acyl-carrierprotein- -> CO2 + 3-oxodecanoyl-acp + ACP  (cytosol)
   Genes: NODE_11_length_80567_cov_14.797304_58641_60164 or NODE_15_length_57909_cov_14.628095_39727_38618 or NODE_1_length_149582_cov_16.118143_55852_57111

23. (3R)-3-Hydroxydecanoyl-[acyl-carrier-protein]:NADP+ oxidoreductase (rxn05338_c0), EC 1.1.1.100
   H+ + NADPH + 3-oxodecanoyl-acp -> NADP + (R)-3-Hydroxydecanoyl-[acyl-carrier protein]  (cytosol)
   Genes: NODE_11_length_80567_cov_14.797304_58641_60164 or NODE_1_length_149582_cov_16.118143_55079_55813

24. (3R)-3-Hydroxybutanoyl-[acyl-carrier-protein] hydro-lyase (rxn05333_c0), EC 2.3.1.86
   (R)-3-Hydroxydecanoyl-[acyl-carrier protein] <-> H2O + (2E)-Decenoyl-[acp]  (cytosol)
   Genes: NODE_11_length_80567_cov_14.797304_58641_60164

25. Decanoyl-[acyl-carrier protein]:malonyl-CoA C-acyltransferase(decarboxylating, oxoacyl- and enoyl-reducing) (rxn05327_c0), EC 1.3.1.9
   H+ + NADH + (2E)-Decenoyl-[acp] -> NAD + Decanoyl-ACP  (cytosol)
   Genes: NODE_11_length_80567_cov_14.797304_58641_60164 or NODE_1_length_149582_cov_16.118143_54638_53721

26. Decanoyl-[acyl-carrier protein]:malonyl-[acyl-carrier-protein] C-acyltransferase (decarboxylating) (rxn05348_c0), EC 2.3.1.179, 2.3.1.41
   H+ + Decanoyl-ACP + Malonyl-acyl-carrierprotein- -> CO2 + 3-oxododecanoyl-acp + ACP  (cytosol)
   Genes: NODE_11_length_80567_cov_14.797304_58641_60164 or NODE_15_length_57909_cov_14.628095_39727_38618 or NODE_1_length_149582_cov_16.118143_55852_57111

27. (3R)-3-Hydroxydodecanoyl-[acyl-carrier-protein]:NADP+ oxidoreductase (rxn05340_c0), EC 1.1.1.100
   NADP + D-3-Hydroxydodecanoyl-[acp] <-> H+ + NADPH + 3-oxododecanoyl-acp  (cytosol)
   Genes: NODE_11_length_80567_cov_14.797304_58641_60164 or NODE_1_length_149582_cov_16.118143_55079_55813

28. fatty-acyl-ACP hydrolase (rxn08433_c0), EC 3.1.2.14
   H2O + Decanoyl-ACP -> H+ + ACP + Decanoate  (cytosol)

29. Decanoyl-[acyl-carrier protein]:malonyl-CoA C-acyltransferase(decarboxylating, oxoacyl- and enoyl-reducing and thioester-hydrolysing) (rxn05356_c0), EC 2.3.1.86, 2.3.1.85
   H+ + NADPH + (2E)-Decenoyl-[acp] -> NADP + Decanoyl-ACP  (cytosol)
   Genes: NODE_11_length_80567_cov_14.797304_58641_60164

30. fatty-acyl-ACP hydrolase (rxn08438_c0), EC 3.1.2.14
   H2O + Octanoyl-ACP -> H+ + ACP + octanoate  (cytosol)

31. Octanoyl-[acyl-carrier protein]:malonyl-CoA C-acyltransferase(decarboxylating, oxoacyl- and enoyl-reducing and thioester-hydrolysing) (rxn05352_c0), EC 2.3.1.86, 2.3.1.85
   H+ + NADPH + (2E)-Octenoyl-[acp] -> NADP + Octanoyl-ACP  (cytosol)
   Genes: NODE_11_length_80567_cov_14.797304_58641_60164

32. (3R)-3-Hydroxypalmitoyl-[acyl-carrier-protein] hydro-lyase (rxn05335_c0), EC 2.3.1.86
   HMA <-> H2O + (2E)-Tetradecenoyl-[acp]  (cytosol)
   Genes: NODE_11_length_80567_cov_14.797304_58641_60164

33. Tetradecanoyl-[acyl-carrier protein]:malonyl-CoA C-acyltransferase(decarboxylating, oxoacyl- and enoyl-reducing) (rxn05323_c0), EC 1.3.1.9
   H+ + NADH + (2E)-Tetradecenoyl-[acp] -> NAD + Myristoyl-ACP  (cytosol)
   Genes: NODE_11_length_80567_cov_14.797304_58641_60164 or NODE_1_length_149582_cov_16.118143_54638_53721

34. Tetradecanoyl-[acyl-carrier protein]:malonyl-[acyl-carrier-protein] C-acyltransferase (decarboxylating) (rxn05344_c0), EC 2.3.1.179, 2.3.1.41
   H+ + Myristoyl-ACP + Malonyl-acyl-carrierprotein- -> CO2 + 3-oxohexadecanoyl-acp + ACP  (cytosol)
   Genes: NODE_11_length_80567_cov_14.797304_58641_60164 or NODE_15_length_57909_cov_14.628095_39727_38618 or NODE_1_length_149582_cov_16.118143_55852_57111

35. (3R)-3-Hydroxypalmitoyl-[acyl-carrier-protein]:NADP+ oxidoreductase (rxn05336_c0), EC 1.1.1.100
   NADP + R-3-hydroxypalmitoyl-acyl-carrierprotein- <-> H+ + NADPH + 3-oxohexadecanoyl-acp  (cytosol)
   Genes: NODE_11_length_80567_cov_14.797304_58641_60164 or NODE_1_length_149582_cov_16.118143_55079_55813

36. fatty-acyl-ACP hydrolase (rxn08434_c0), EC 3.1.2.14
   H2O + Myristoyl-ACP -> H+ + ACP + Myristic acid  (cytosol)

37. Tetradecanoyl-[acyl-carrier protein]:malonyl-CoA C-acyltransferase(decarboxylating, oxoacyl- and enoyl-reducing and thioester-hydrolysing) (rxn05351_c0), EC 2.3.1.86, 2.3.1.85
   H+ + NADPH + (2E)-Tetradecenoyl-[acp] -> NADP + Myristoyl-ACP  (cytosol)
   Genes: NODE_11_length_80567_cov_14.797304_58641_60164

38. (3R)-3-Hydroxybutanoyl-[acyl-carrier protein]:NADP+ oxidoreductase (rxn05339_c0), EC 1.1.1.100
   NADP + (R)-3-Hydroxybutanoyl-[acyl-carrier protein] <-> H+ + NADPH + Acetoacetyl-ACP  (cytosol)
   Genes: NODE_11_length_80567_cov_14.797304_58641_60164 or NODE_1_length_149582_cov_16.118143_55079_55813

39. Acyl-[acyl-carrier-protein]:malonyl-[acyl-carrier-protein] C-acyltransferase (decarboxylating) (rxn05347_c0), EC 2.3.1.179, 2.3.1.41
   H+ + Malonyl-acyl-carrierprotein- + Acetyl-ACP -> CO2 + Acetoacetyl-ACP + ACP  (cytosol)
   Genes: NODE_11_length_80567_cov_14.797304_58641_60164 or NODE_15_length_57909_cov_14.628095_39727_38618 or NODE_1_length_149582_cov_16.118143_55852_57111

40. Dodecanoyl-[acyl-carrier protein]: malonyl-CoA C-acyltransferase(decarboxylating, oxoacyl- and enoyl-reducing and thioester-hydrolysing) (rxn05355_c0), EC 2.3.1.86, 2.3.1.85
   H+ + NADPH + (2E)-Dodecenoyl-[acp] -> NADP + Dodecanoyl-ACP  (cytosol)
   Genes: NODE_11_length_80567_cov_14.797304_58641_60164

41. acyl-[acyl-carrier-protein]:NAD+ oxidoreductase (rxn05994_c0), EC 1.3.1.9
   H+ + NADH + trans-2,3-Dehydroacyl-[acyl-carrier protein] -> NAD + Acyl-[acyl-carrier protein]  (cytosol)
   Genes: NODE_1_length_149582_cov_16.118143_54638_53721

42. rxn07579 (rxn07579_c0), EC 1.3.1.9
   H+ + NADH + (2E)-Octadecenoyl-[acp] -> NAD + Stearoyl-[acyl-carrier protein]  (cytosol)
   Genes: NODE_1_length_149582_cov_16.118143_54638_53721

43. RXN-9548 (rxn34724_c0), EC 3.1.2.14
   H2O + Stearoyl-[acyl-carrier protein] -> H+ + ACP + ocdca  (cytosol)

44. 3-oxoacyl-[acyl-carrier-protein] reductase (n-C12:1) (rxn07987_c0), EC 1.1.1.100
   H+ + NADPH + 3-oxo-cis-dodec-5-enoyl-[acyl-carrier protein] <-> NADP + (R)-3-hydroxy-cis-dodec-5-enoyl-[acyl-carrier protein]  (cytosol)
   Genes: NODE_1_length_149582_cov_16.118143_55079_55813

45. 3-oxoacyl-[acyl-carrier-protein] reductase (n-C14:1) (rxn07989_c0), EC 1.1.1.100
   H+ + NADPH + 3-oxo-cis-myristol-7-eoyl-[acyl-carrier protein] <-> NADP + (R)-3-hydroxy-cis-myristol-7-eoyl-[acyl-carrier protein]  (cytosol)
   Genes: NODE_1_length_149582_cov_16.118143_55079_55813

46. 3-oxoacyl-[acyl-carrier-protein] reductase (n-C16:1) (rxn07991_c0), EC 1.1.1.100
   H+ + NADPH + 3-oxo-cis-palm-9-eoyl-[acyl-carrier protein] <-> NADP + (R)-3-hydroxy-cis-palm-9-eoyl-[acyl-carrier protein]  (cytosol)
   Genes: NODE_1_length_149582_cov_16.118143_55079_55813

47. 3-oxoacyl-[acyl-carrier-protein] reductase (n-C18:0) (rxn07992_c0), EC 1.1.1.100
   H+ + NADPH + 3-Oxooctadecanoyl-[acyl-carrier protein] <-> NADP + R-3-Hydroxyoctadecanoyl-acyl-carrierprotein-  (cytosol)
   Genes: NODE_1_length_149582_cov_16.118143_55079_55813

48. 3-oxoacyl-[acyl-carrier-protein] reductase (n-C18:1) (rxn07993_c0), EC 1.1.1.100
   H+ + NADPH + 3-oxo-cis-vacc-11-enoyl-[acyl-carrier protein] <-> NADP + (R)-3-hydroxy-cis-vacc-11-enoyl-[acyl-carrier protein]  (cytosol)
   Genes: NODE_1_length_149582_cov_16.118143_55079_55813

49. enoyl-[acyl-carrier-protein] reductase (NADH) (n-C12:1) (rxn08386_c0), EC 1.3.1.9
   H+ + NADH + trans-3-cis-5-dodecenoyl-[acyl-carrier protein] <-> NAD + cis-dodec-5-enoyl-[acyl-carrier protein]  (cytosol)
   Genes: NODE_1_length_149582_cov_16.118143_54638_53721

50. enoyl-[acyl-carrier-protein] reductase (NADH) (n-C14:1) (rxn08390_c0), EC 1.3.1.9
   H+ + NADH + trans-3-cis-7-myristoleoyl-[acyl-carrier protein] <-> NAD + Tetradecenoyl-ACP  (cytosol)
   Genes: NODE_1_length_149582_cov_16.118143_54638_53721

51. enoyl-[acyl-carrier-protein] reductase (NADH) (n-C16:1) (rxn08394_c0), EC 1.3.1.9
   H+ + NADH + trans-3-cis-9-palmitoleoyl-[acyl-carrier protein] <-> NAD + Hexadecenoyl-ACP  (cytosol)
   Genes: NODE_1_length_149582_cov_16.118143_54638_53721

52. enoyl-[acyl-carrier-protein] reductase (NADH) (n-C18:1) (rxn08398_c0), EC 1.3.1.9
   H+ + NADH + trans-3-cis-11-vacceoyl-[acyl-carrier protein] <-> NAD + Octadecenoyl-ACP  (cytosol)
   Genes: NODE_1_length_149582_cov_16.118143_54638_53721

53. fatty-acyl-ACP hydrolase (rxn09456_c0), EC 3.1.2.14
   H2O + Octadecanoyl-ACP -> H+ + ACP + ocdca  (cytosol)

Genes: NODE_21_length_39988_cov_15.439378_25423_26601, NODE_25_length_22829_cov_17.002417_13605_14510, NODE_11_length_80567_cov_14.797304_58641_60164, NODE_1_length_149582_cov_16.118143_54638_53721, NODE_1_length_149582_cov_16.118143_55079_55813, NODE_15_length_57909_cov_14.628095_39727_38618, NODE_1_length_149582_cov_16.118143_55852_57111, NODE_2_length_128759_cov_15.094683_84371_86623